Cysteine and methionine metabolism in Corynebacterium simulans
Subsystem of 146827.6 (emmamglass/ProbioticsAndWomensHealth), a genome-scale metabolic model of Corynebacterium simulans. It holds 23 reactions and 27 genes.
The model file names no subsystems; reactions are grouped by the subsystem or pathway that their identifiers have in BiGG, VMH, KEGG or MetaCyc, so a group may be only a fragment of its pathway.
Identifiers like csp:WM42_2581 are KEGG genes, often of other species, which seem to stand in for this genome's matching genes.

1. L-Serine hydro-lyase (deaminating) (rxn00426_c), EC 4.3.1.17
   L-Serine <-> Dehydroalanine + H2O  (cytosol)
   Genes: csp:WM42_2581 or csp:WM42_2486

2. Homoserine O-Succinyltransferase (rxn33981_c), EC 2.3.1.46
   Succinyl-CoA + L-Homoserine -> CoA + O-Succinyl-L-homoserine  (cytosol)
   Genes: csp:WM42_0853 or ssyi:EKG83_28255

3. METBALT-RXN (rxn27994_c), EC 2.5.1.48, 4.3.1.-
   O-Succinyl-L-homoserine + H2O -> NH3 + Succinate + H+ + 2-Oxobutyrate  (cytosol)
   Genes: csp:WM42_1965

4. O-Succinylhomoserine (Thiol)-Lyase (rxn28045_c), EC 2.5.1.48, 4.2.99.9
   L-Cysteine + O-Succinyl-L-homoserine -> (2R)-2-azaniumyl-4-{[(2R)-2-azaniumyl-2-carboxylatoethyl]sulfanyl}butanoate + Succinate + H+  (cytosol)
   Genes: csp:WM42_1965

5. Beta-cystathionase (rxn30634_c), EC 4.4.1.8
   H2O + (2R)-2-azaniumyl-4-{[(2R)-2-azaniumyl-2-carboxylatoethyl]sulfanyl}butanoate -> NH3 + Pyruvate + Homocysteine  (cytosol)
   Genes: csp:WM42_2117

6. 3-Mercaptopyruvate:cyanide sulfurtransferase (rxn02229_c), EC 2.8.1.2
   Mercaptopyruvate + Sulfite <-> Pyruvate + H2S2O3  (cytosol)
   Genes: csp:WM42_0809 or csp:WM42_1696 or bri:FDF13_08965

7. L-Cystine L-Cysteine-Lyase (Deaminating) (rxn01735_c), EC 4.4.1.1, 4.4.1.8
   L-Cystine + H2O <-> Thiocysteine + NH3 + Pyruvate  (cytosol)
   Genes: csp:WM42_2117

8. 5-Methyltetrahydropteroyltriglutamate---Homocysteine S-Methyltransferase (rxn35284_c), EC 2.1.1.14
   5-Methyltetrahydropteroyltri-L-glutamate + Homocysteine -> Tetrahydropteroyltri-L-glutamate + L-Methionine  (cytosol)
   Genes: csp:WM42_2307 or csp:WM42_1413

9. Methionine Adenosyltransferase (rxn28979_c), EC 2.5.1.6
   H2O + ATP + L-Methionine -> Phosphate + PPi + S-Adenosyl-L-methionine + H+  (cytosol)
   Genes: csp:WM42_0167

10. DNA (cytosine-5-)-methyltransferase (rxn35283_c), EC 2.1.1.37
   DNA cytosine + S-Adenosyl-L-methionine <-> DNA 5-methylcytosine + S-Adenosyl-homocysteine + H+  (cytosol)
   Genes: plk:CIK06_12005 or echg:FY206_05140 or aeq:AEQU_2084 or ank:AnaeK_3948

11. S-Adenosyl-L-homocysteine homocysteinylribohydrolase (rxn00143_c), EC 3.2.2.9
   H2O + S-Adenosyl-homocysteine <-> S-Ribosylhomocysteine + Adenine  (cytosol)
   Genes: cstr:CBE89_02325

12. 5'-methylthioadenosine nucleosidase (rxn30734_c), EC 3.2.2.16, 3.2.2.9
   H2O + 5-Methylthioadenosine <-> 5-Methylthio-D-ribose + Adenine  (cytosol)
   Genes: cstr:CBE89_02325

13. S-(5-deoxy-D-ribos-5-yl)-L-homocysteine homocysteine-lyase[(4S)-4,5-dihydroxypentan-2,3-dione-forming] (rxn14169_c), EC 4.4.1.21
   S-Ribosylhomocysteine -> N-(3-Oxododecanoyl)homoserine lactone + Homocysteine  (cytosol)
   Genes: cstr:CBE89_12380

14. Acetyl-CoA:L-homoserine O-acetyltransferase (rxn01303_c), EC 2.3.1.31
   Acetyl-CoA + L-Homoserine -> CoA + O-Acetyl-L-homoserine  (cytosol)
   Genes: csp:WM42_0853 or ssyi:EKG83_28255

15. O-Acetyl-L-Homoserine Succinate-Lyase (Adding Cysteine) (rxn33298_c), EC 2.5.1.48
   O-Acetyl-L-homoserine + L-Cysteine -> Acetate + H+ + Cystathionine  (cytosol)
   Genes: csp:WM42_1965

16. O-Acetyl-L-Homoserine:Hydrogen Sulfide S-(3-Amino-3-Carboxypropyl)Transferase (rxn35281_c), EC 2.5.1.49, 4.2.99.10
   H2S + O-Acetyl-L-homoserine -> Homocysteine + Acetate  (cytosol)
   Genes: csp:WM42_0852

17. Serine Acetyltransferase (rxn27109_c), EC 2.3.1.30
   Acetyl-CoA + L-Serine <-> CoA + O-Acetyl-L-serine  (cytosol)
   Genes: csp:WM42_1880

18. Cysteine Synthase (rxn32343_c), EC 2.5.1.47, 2.5.1.65
   H2S + O-Acetyl-L-serine -> Acetate + L-Cysteine  (cytosol)
   Genes: csp:WM42_1881

19. L-Cysteine Hydrogen-Sulfide-Lyase (Deaminating; Pyruvate-Forming) (rxn33352_c), EC 4.1.99.1, 4.4.1.1, 4.4.1.28
   H2O + L-Cysteine -> NH3 + Pyruvate + H+ + H2S  (cytosol)
   Genes: csp:WM42_2117

20. 3-Mercaptolactate:NAD+ oxidoreductase (rxn02228_c), EC 1.1.1.27
   3-Mercaptolactate + NAD <-> NADH + H+ + Mercaptopyruvate  (cytosol)
   Genes: csp:WM42_0003 or ccon:AFK62_09765 or cstr:CBE89_01975

21. (R)-2-hydroxyacid:NAD+ oxidoreductase (rxn04934_c), EC 1.1.1.272, 1.1.1.337
   (2R)-3-Sulfolactate + NAD <-> 3-Sulfopyruvate + NADH + H+  (cytosol)
   Genes: csp:WM42_2063

22. Putrescine Aminopropyltransferase (rxn28988_c), EC 2.5.1.16
   Putrescine + S-Adenosylmethioninamine <-> 5-Methylthioadenosine + Spermidine + H+  (cytosol)
   Genes: csp:WM42_1235 or odi:ODI_R0484

23. S-Adenosylmethioninamine:Spermidine 3-Aminopropyltransferase (rxn34576_c), EC 2.5.1.16, 2.5.1.22
   Spermine + H+ + 5-Methylthioadenosine <-> Spermidine + S-Adenosylmethioninamine  (cytosol)
   Genes: csp:WM42_1235 or odi:ODI_R0484